Retinol metabolism in Homo sapiens
Subsystem of blankName (saracardoso/Metabolic_Models), a genome-scale metabolic model of Homo sapiens. It holds 63 reactions and 99 genes.

1. MAR06632, EC 1.1.1.300
   NADP+ + retinol => H+ + NADPH + retinal  (endoplasmic reticulum)
   Genes: RDH11 or DHRS9 or RDH8 or RDH10 or RDH12 or DHRS3

2. MAR06647, EC 1.2.1.36
   H2O + NAD+ + retinal => 2 H+ + NADH + retinoate  (endoplasmic reticulum)
   Genes: ALDH1A2 or ALDH1A1 Closed in the default model.

3. MAR06658, EC 1.14.14.1
   H+ + NADPH + O2 + retinoate => 18-hydroxy-all-trans-retinoate + H2O + NADP+  (endoplasmic reticulum)
   Genes: CYP3A43 or CYP2D6 or CYP3A5 or CYP2C18 or CYP2E1 or CYP2J2 or CYP19A1 or CYP1B1 or CYP2C9 or CYP2C8 or CYP1A1 or CYP1A2 or CYP4B1 or CYP2U1 or CYP3A4 or CYP3A7 or CYP2C19 or CYP2S1 or CYP4F11 or CYP4Z1 or CYP4F12 or CYP4X1 or CYP4F8 or CYP2B6 or CYP2F1 or CYP2A13 or CYP2A7 or CYP2A6
   Evidence: PMID 12091498, 10823918

4. MAR06660
   9-cis-retinoate <=> retinoate  (endoplasmic reticulum)
   Evidence: PMID 9647871

5. MAR06701, EC 1.14.-.-
   H+ + NADPH + O2 + retinoate => 4-hydroxy-all-trans-retinoate + H2O + NADP+  (endoplasmic reticulum)
   Genes: CYP26A1

6. MAR06703, EC 1.14.-.-
   4-hydroxy-all-trans-retinoate + H+ + NADPH + O2 => 4-oxo-all-trans-retinoate + 2 H2O + NADP+  (endoplasmic reticulum)
   Genes: CYP26B1

7. MAR08713, EC 2.4.1.17
   retinoate + UDP-glucuronate => retinoyl-glucuronide + UDP  (endoplasmic reticulum)
   Genes: UGT1A1 or UGT1A8 or UGT1A10

8. MAR06649, EC 1.14.14.1
   H+ + NADPH + O2 + retinal => 4-OH-retinal + H2O + NADP+  (endoplasmic reticulum)
   Genes: CYP1A2
   Evidence: PMID 9647871

9. MAR06650
   retinal => 9-cis-retinal  (endoplasmic reticulum)
   Genes: RBP2 or RBP1
   Evidence: PMID 9647871

10. MAR06652, EC 1.2.1.36
   9-cis-retinal + H2O + NAD+ => 9-cis-retinoate + 2 H+ + NADH  (endoplasmic reticulum)
   Genes: ALDH1A2 or ALDH1A1
   Evidence: PMID 11007799, 11279029, 10559215 Closed in the default model.

11. MAR06665, EC 1.14.-.-
   9-cis-retinoate + NADPH + O2 => 4-oxo-9-cis-retinoate + H+ + H2O + NADP+  (endoplasmic reticulum)
   Genes: CYP26B1
   Evidence: PMID 12091498, 10823918

12. MAR06669, EC 2.4.1.17
   4-oxo-9-cis-retinoate + UDP-glucuronate => 4-oxo-9-cis-retinoyl-beta-glucuronide + UDP  (endoplasmic reticulum)
   Genes: UGT2B10 or UGT2A3 or UGT2B28 or UGT3A1 or UGT2B4 or UGT1A6 or UGT3A2 or UGT2B7 or UGT2A1 or UGT2B15 or UGT2B17 or UGT2B11 or UGT1A5 or UGT1A9 or UGT1A1 or UGT1A8 or UGT1A10 or UGT1A3 or UGT1A7 or UGT1A4
   Evidence: PMID 8295481

13. MAR06654, EC 1.14.14.1
   9-cis-retinal + H+ + NADPH + O2 => 4-OH-9-cis-retinal + H2O + NADP+  (endoplasmic reticulum)
   Genes: CYP1A2
   Evidence: PMID 9647871

14. MAR06656, EC 1.14.14.1
   4-OH-9-cis-retinal + H+ + NADPH + O2 => 4-oxo-9-cis-retinal + 2 H2O + NADP+  (endoplasmic reticulum)
   Genes: CYP1A2

15. MAR06673
   13-cis-retinal <=> retinal  (endoplasmic reticulum)
   Evidence: PMID 9647871

16. MAR06633, EC 1.1.1.1, 1.1.1.105
   NAD+ + retinol => H+ + NADH + retinal  (endoplasmic reticulum)
   Genes: HSD17B6 or RDH5 or ADHFE1 or SDR16C5 or ADH6 or ADH1A or ADH7 or ADH1B or ADH5 or ADH4 or ADH1C Closed in the default model.

17. MAR06636, EC 3.1.1.1, 3.1.1.3
   H2O + retinyl-ester => H+ + retinol + fatty acid pool  (cytosol)
   Genes: PNPLA4 or LIPE or PNPLA3 or LIPG or AADAC or DAGLA or RBP4 or CES5A or DAGLB or LIPC or CEL or CES3 or CES2 or PNLIP or PNPLA2 or LIPF or PNLIPRP1 or CES1 or PNLIPRP3 or PNLIPRP2 Closed in the default model.

18. MAR06630, EC 1.1.1.300
   NADP+ + retinol => H+ + NADPH + retinal  (cytosol)
   Genes: RDH11 or DHRS9 or RDH8 or RDH10 or RDH12 or DHRS3 Closed in the default model.

19. MAR06646, EC 1.2.1.36
   H2O + NAD+ + retinal => 2 H+ + NADH + retinoate  (cytosol)
   Genes: ALDH1A2 or ALDH1A1 Closed in the default model.

20. MAR06657, EC 1.14.14.1
   H+ + NADPH + O2 + retinoate => 18-hydroxy-all-trans-retinoate + H2O + NADP+  (cytosol)
   Genes: CYP3A43 or CYP2D6 or CYP3A5 or CYP2C18 or CYP2E1 or CYP2J2 or CYP19A1 or CYP1B1 or CYP2C9 or CYP2C8 or CYP1A1 or CYP1A2 or CYP4B1 or CYP2U1 or CYP3A4 or CYP3A7 or CYP2C19 or CYP2S1 or CYP4F11 or CYP4Z1 or CYP4F12 or CYP4X1 or CYP4F8 or CYP2B6 or CYP2F1 or CYP2A13 or CYP2A7 or CYP2A6
   Evidence: PMID 12091498, 10823918

21. MAR06700, EC 1.14.-.-
   H+ + NADPH + O2 + retinoate => 4-hydroxy-all-trans-retinoate + H2O + NADP+  (cytosol)
   Genes: CYP26A1

22. MAR06702, EC 1.14.-.-
   4-hydroxy-all-trans-retinoate + H+ + NADPH + O2 => 4-oxo-all-trans-retinoate + 2 H2O + NADP+  (cytosol)
   Genes: CYP26B1

23. MAR08698
   2 H+ + NADPH + retinoate => H2O + NADP+ + retinal  (cytosol) Closed in the default model.

24. MAR06648, EC 1.14.14.1
   H+ + NADPH + O2 + retinal => 4-OH-retinal + H2O + NADP+  (cytosol)
   Genes: CYP1A2
   Evidence: PMID 9647871

25. MAR06651
   retinal => 11-cis-retinal  (cytosol)
   Genes: RBP2 or RBP1

26. MAR06638, EC 1.1.1.105
   11-cis-retinal + H+ + NADH => 11-cis-retinol + NAD+  (cytosol)
   Genes: HSD17B6 or RDH5 or RDH16 or RLBP1 or DHRS4 or SDR16C5 or DHRS4L2 or RBP3 Closed in the default model.

27. MAR08711
   11-cis-retinol <=> retinol  (cytosol)

28. MAR06631, EC 1.1.1.1, 1.1.1.105
   NAD+ + retinol => H+ + NADH + retinal  (cytosol)
   Genes: HSD17B6 or RDH5 or ADHFE1 or SDR16C5 or ADH6 or ADH1A or ADH7 or ADH1B or ADH5 or ADH4 or ADH1C Closed in the default model.

29. MAR06690
   APE + H+ + H2O <=> PE-LD pool + retinal  (cytosol)

30. MAR06691
   A2PE-H2 + H2O <=> APE + H+ + retinal  (cytosol)

31. MAR06634, EC 1.14.-.-
   NADPH + O2 + retinol => 4-oxoretinol + H+ + H2O + NADP+  (cytosol)
   Genes: CYP26A1

32. MAR06641, EC 1.14.-.-
   H+ + NADPH + O2 + retinol => 4-hydroxyvitamin A1 + H2O + NADP+  (cytosol)
   Genes: CYP26B1
   Evidence: PMID 9581846

33. MAR06643
   retinol => 9-cis-retinol  (cytosol)
   Genes: RBP2 or RBP1

34. MAR06645
   retinol => 13-cis-retinol  (cytosol)
   Genes: RBP2 or RBP1 Closed in the default model.

35. MAR08709, EC 1.1.1.105
   11-cis-retinal + H+ + NADPH => 11-cis-retinol + NADP+  (cytosol)
   Genes: HSD17B6 or RDH5 or RDH16 or RLBP1 or DHRS4 or SDR16C5 or DHRS4L2 or RBP3 Closed in the default model.

36. MAR08700
   H+ + NADPH + O2 + retinoate => 4-hydroxyretinoic acid + H2O + NADP+  (cytosol)
   Genes: CYP2J2 or CYP2C9 or CYP2C8 Closed in the default model.

37. MAR06637, EC 3.1.1.64
   H2O + retinyl-ester => 11-cis-retinol + H+ + fatty acid pool  (cytosol)
   Genes: RPE65 Closed in the default model.

38. MAR06642, EC 1.14.-.-
   H+ + NADPH + O2 + retinol => 4-hydroxyvitamin A1 + H2O + NADP+  (endoplasmic reticulum)
   Genes: CYP26B1
   Evidence: PMID 9581846

39. MAR06644, EC 1.1.1.105
   9-cis-retinal + H+ + NADH => 9-cis-retinol + NAD+  (cytosol)
   Genes: HSD17B6 or RDH5 or RDH16 or RLBP1 or DHRS4 or SDR16C5 or DHRS4L2 or RBP3 Closed in the default model.

40. MAR06653, EC 1.14.14.1
   9-cis-retinal + H+ + NADPH + O2 => 4-OH-9-cis-retinal + H2O + NADP+  (cytosol)
   Genes: CYP1A2
   Evidence: PMID 9647871 Closed in the default model.

41. MAR06655, EC 1.14.14.1
   4-OH-9-cis-retinal + H+ + NADPH + O2 => 4-oxo-9-cis-retinal + 2 H2O + NADP+  (cytosol)
   Genes: CYP1A2

42. MAR06659
   9-cis-retinoate => retinoate  (cytosol)
   Evidence: PMID 9647871 Closed in the default model.

43. MAR06664, EC 1.14.-.-
   9-cis-retinoate + NADPH + O2 => 4-oxo-9-cis-retinoate + H+ + H2O + NADP+  (cytosol)
   Genes: CYP26B1
   Evidence: PMID 12091498, 10823918

44. MAR06668, EC 2.4.1.17
   4-oxo-9-cis-retinoate + UDP-glucuronate <=> 4-oxo-9-cis-retinoyl-beta-glucuronide + UDP  (cytosol)
   Genes: UGT2B10 or UGT2A3 or UGT2B28 or UGT3A1 or UGT2B4 or UGT1A6 or UGT3A2 or UGT2B7 or UGT2A1 or UGT2B15 or UGT2B17 or UGT2B11 or UGT1A5 or UGT1A9 or UGT1A1 or UGT1A8 or UGT1A10 or UGT1A3 or UGT1A7 or UGT1A4
   Evidence: PMID 8295481

45. MAR06672
   13-cis-retinal => retinal  (cytosol)
   Evidence: PMID 9647871 Closed in the default model.

46. MAR06674, EC 1.2.1.36
   13-cis-retinal + H2O + NAD+ => 2 H+ + NADH + retinoate  (endoplasmic reticulum)
   Genes: ALDH1A2 or ALDH1A1
   Evidence: PMID 10559215 Closed in the default model.

47. MAR06675, EC 1.2.1.36
   13-cis-retinal + H2O + NAD+ <=> 13-cis-retinoate + 2 H+ + NADH  (cytosol)
   Genes: ALDH1A2 or ALDH1A1
   Evidence: PMID 10559215, 11007799

48. MAR06661
   13-cis-retinoate => retinoate  (cytosol)
   Genes: GSTM1
   Evidence: PMID 9647871 Closed in the default model.

49. MAR06679, EC 2.4.1.17
   13-cis-retinoate + UDP-glucuronate => 13-cis-retinoyl-glucuronide + UDP  (cytosol)
   Genes: UGT2B10 or UGT2A3 or UGT2B28 or UGT3A1 or UGT2B4 or UGT1A6 or UGT3A2 or UGT2B7 or UGT2A1 or UGT2B15 or UGT2B17 or UGT2B11 or UGT1A5 or UGT1A9 or UGT1A1 or UGT1A8 or UGT1A10 or UGT1A3 or UGT1A7 or UGT1A4
   Evidence: PMID 10702251

50. MAR06687, EC 1.14.-.-
   13-cis-retinoate + H+ + NADPH + O2 => 5,8-epoxy-13-cis-retinoate + H2O + NADP+  (cytosol)
   Genes: CYP26B1
   Evidence: PMID 11221542

51. MAR06676, EC 1.2.1.36
   13-cis-retinal + H2O + NAD+ => 13-cis-retinoate + 2 H+ + NADH  (endoplasmic reticulum)
   Genes: ALDH1A2 or ALDH1A1
   Evidence: PMID 10559215, 11007799 Closed in the default model.

52. MAR06662
   13-cis-retinoate => retinoate  (endoplasmic reticulum)
   Evidence: PMID 9647871 Closed in the default model.

53. MAR06680, EC 2.4.1.17
   13-cis-retinoate + UDP-glucuronate => 13-cis-retinoyl-beta-D-glucuronide + UDP  (endoplasmic reticulum)
   Genes: UGT2B10 or UGT2A3 or UGT2B28 or UGT3A1 or UGT2B4 or UGT1A6 or UGT3A2 or UGT2B7 or UGT2A1 or UGT2B15 or UGT2B17 or UGT2B11 or UGT1A5 or UGT1A9 or UGT1A1 or UGT1A8 or UGT1A10 or UGT1A3 or UGT1A7 or UGT1A4
   Evidence: PMID 10702251

54. MAR06682, EC 1.14.-.-
   13-cis-retinoate + H+ + NADPH + O2 => 4-oxo-13-cis-retinoate + H2O + NADP+  (endoplasmic reticulum)
   Genes: CYP26B1
   Evidence: PMID 12091498, 10823918

55. MAR08717, EC 2.4.1.17
   13-cis-retinoate + UDP-glucuronate => 13-cis-retinoyl-glucuronide + UDP  (endoplasmic reticulum)
   Genes: UGT1A1 or UGT1A8 or UGT1A10 Closed in the default model.

56. MAR06677, EC 1.14.-.-
   13-cis-retinal + H+ + NADPH + O2 => 4-OH-13-cis-retinal + H2O + NADP+  (cytosol)
   Genes: CYP26A1
   Evidence: PMID 9647871

57. MAR06678, EC 1.14.-.-
   13-cis-retinal + H+ + NADPH + O2 => 4-OH-13-cis-retinal + H2O + NADP+  (endoplasmic reticulum)
   Genes: CYP26A1
   Evidence: PMID 9647871

58. MAR06692
   A2PE-H2 + FAD <=> A2PE + FADH2  (cytosol)

59. MAR06693
   A2PE + H2O <=> H+ + N-retinylidene-N-retinylethanolamine + phosphatidate-LD-PE pool  (cytosol)

60. MAR08697, EC 3.1.6.14
   beta-carotene + O2 => 2 retinal  (cytosol)
   Genes: BCO1

61. MAR08699
   13-cis-retinal + H2O + NADP+ => 13-cis-retinoate + 2 H+ + NADPH  (cytosol) Closed in the default model.

62. MAR08702
   9-cis-retinal => retinal  (cytosol) Closed in the default model.

63. MAR08710, EC 1.1.1.315
   13-cis-retinal + H+ + NADH => 13-cis-retinol + NAD+  (cytosol)
   Genes: RDH5 Closed in the default model.

Genes: RDH11, DHRS9, RDH8, RDH10, RDH12, DHRS3, HSD17B6, RDH5, ADHFE1, SDR16C5, ADH6, ADH1A, ADH7, ADH1B, ADH5, ADH4, ADH1C, CYP26A1, PNPLA4, LIPE, PNPLA3, LIPG, AADAC, DAGLA, RBP4, CES5A, DAGLB, LIPC, CEL, CES3, CES2, PNLIP, PNPLA2, LIPF, PNLIPRP1, CES1, PNLIPRP3, PNLIPRP2, RPE65, RDH16, RLBP1, DHRS4, DHRS4L2, RBP3, CYP26B1, RBP2, RBP1, ALDH1A2, ALDH1A1, CYP1A2, CYP3A43, CYP2D6, CYP3A5, CYP2C18, CYP2E1, CYP2J2, CYP19A1, CYP1B1, CYP2C9, CYP2C8, CYP1A1, CYP4B1, CYP2U1, CYP3A4, CYP3A7, CYP2C19, CYP2S1, CYP4F11, CYP4Z1, CYP4F12, CYP4X1, CYP4F8, CYP2B6, CYP2F1, CYP2A13, CYP2A7, CYP2A6, GSTM1, UGT2B10, UGT2A3, UGT2B28, UGT3A1, UGT2B4, UGT1A6, UGT3A2, UGT2B7, UGT2A1, UGT2B15, UGT2B17, UGT2B11, UGT1A5, UGT1A9, UGT1A1, UGT1A8, UGT1A10, UGT1A3, UGT1A7, UGT1A4, BCO1